# Phosphonate and phosphinate metabolism - Vibrio cholerae O1 LMA3984-4
KEGG pathway vcl00440
Organism: Vibrio cholerae O1 LMA3984-4 (Prokaryotes > Bacteria > other Gammaproteobacteria > Vibrio)
Projected from a reference pathway through KEGG orthologs, so not all of it need apply to this organism.
Class: Metabolism > Metabolism of other amino acids

Natural products containing carbon-phosphorous bonds, so-called C-P compounds, are derivatives of phosphonate and phosphinate with substitution of alkyl group for hydrogen of phosphorus-hydrogen bonds. C-P compounds have been found in many organisms, but only protists and bacteria, mostly Actinobacteria, have biosynthetic capacity. A common reaction in the biosynthetic pathway is C-P bond forming reaction from phosphoenolpyruvate (PEP) to phosphonopyruvate (PnPy) catalyzed by PEP phosphomutase. 2-Aminoethylphosphonate (AEP) is the most abundant C-P compound in the natural world. AEP derivatives include phosphonoprotein, phosphonoglycan, and phosphonolipid. Other known C-P compounds are bioactive substances used in medicine (antibiotics) and agriculture (herbicide) such as fosfomycin, FR-33289, rhizocticin, and bialaphos.

Reactions
  Phosphonoacetaldehyde => Acetaldehyde. Phosphonoacetaldehyde + H2O <=> Acetaldehyde + Orthophosphate (R00747, EC 3.11.1.1). Catalysed by phosphonoacetaldehyde hydrolase: VCLMA_B0400.
  2-Aminoethylphosphonate => Phosphonoacetaldehyde. 2-Aminoethylphosphonate + Pyruvate <=> Phosphonoacetaldehyde + L-Alanine (R04152, EC 2.6.1.37). Catalysed by 2-aminoethylphosphonate-pyruvate transaminase: VCLMA_B0398.
  (1R)-(2-Amino-1-hydroxyethyl)phosphonate => Phosphonoacetaldehyde. (1R)-(2-Amino-1-hydroxyethyl)phosphonate <=> Phosphonoacetaldehyde + Ammonia (R13195, EC 4.3.1.33). Catalysed by (R)-1-hydroxy-2-aminoethylphosphonate ammonia-lyase: VCLMA_B0399.

Compounds on the reference map, across all species
Pyruvate; Acetate; Glycine; Formate; Phosphoenolpyruvate; Acetaldehyde; D-Ribose 5-phosphate; D-Ribose 1,5-bisphosphate; Methane; 3-Phosphonopyruvate; Phosphonoacetaldehyde; 2-Aminoethylphosphonate; L-Phosphinothricin; 2-Amino-3-phosphonopropanoate; CMP-2-aminoethylphosphonate; CMP-N-trimethyl-2-aminoethylphosphonate; Diacylglyceryl-2-aminoethylphosphonate; Diacylglyceryl-N-trimethyl-2-aminoethylphosphonate; Lipophosphonoglycan; (2-Amino-1-hydroxyethyl)phosphonate; N-Monomethyl-2-aminoethylphosphonate; N-Dimethyl-2-aminoethylphosphonate; Ceramide 2-aminoethylphosphonate; Phosphonoacetate; Ciliatocholate; 1-Carboxyvinyl carboxyphosphonate; 3-(Hydrohydroxyphosphoryl)pyruvate; 2-Hydroxyethylphosphonate; Hydroxymethylphosphonate; Phosphonoformate; Bialaphos; N-Trimethyl-2-aminoethylphosphonate; Rhizocticin B; 2-Oxo-4-phosphonobutanoate; FR 900098; Formylphosphonate; Rhizocticin A; Phosphonoformyl-CMP; 2-Phosphinomethylmalate; Deamino-alpha-keto-demethylphosphinothricin; N-Acetyldemethylphosphinothricin; N-Acetyldemethylphosphinothricin tripeptide; N-Acetylbialaphos; N-Acetylphosphinothricin; Rhizocticin C; Rhizocticin D; Demethylphosphinothricin; Methylphosphonate; alpha-D-Ribose 1-methylphosphonate 5-triphosphate; alpha-D-Ribose 1-methylphosphonate 5-phosphate; alpha-D-Ribose 1,2-cyclic phosphate 5-phosphate; D-Ribose 2,5-bisphosphate; 3-Phosphinomethylmalate; 2-Acetamidoethylphosphonate; N-Ethylacetamide; (R)-2-(Phosphonomethyl)malate; (1R)-(2-Amino-1-hydroxyethyl)phosphonate

Related pathways
  Glycolysis / Gluconeogenesis; Pentose phosphate pathway; Glycine, serine and threonine metabolism
